Pathway: Biosynthesis of unsaturated fatty acids - Francisella tularensis subsp. holarctica FSC200
KEGG pathway fti01040
Organism: Francisella tularensis subsp. holarctica FSC200 (Prokaryotes > Bacteria > other Gammaproteobacteria > Francisella)
Genes are placed on KEGG's reference pathway by orthology. The organism may not use every step.
Class: Metabolism > Lipid metabolism

## Reactions
- Stearoyl-CoA => Oleoyl-CoA. Stearoyl-CoA + 2 Ferrocytochrome b5 + Oxygen + 2 H+ <=> Oleoyl-CoA + 2 Ferricytochrome b5 + 2 H2O (R02222, EC 1.14.19.1). Catalysed by stearoyl-CoA desaturase (Delta-9 desaturase): FTS_1697.
- Palmitoyl-CoA => Palmitoleoyl-CoA. Palmitoyl-CoA + 2 Ferrocytochrome b5 + Oxygen + 2 H+ <=> Palmitoleoyl-CoA + 2 Ferricytochrome b5 + 2 H2O (R12173, EC 1.14.19.1). Catalysed by stearoyl-CoA desaturase (Delta-9 desaturase): FTS_1697.
